Cardiolipin Biosynthesis CL(16:0/22:5(4Z,7Z,10Z,13Z,16Z)/20:2(11Z,14Z)/14:0) (SMP0207905)

Organism: Homo sapiens
Category: Metabolite Pathway / Metabolic

Summary:
Cardiolipin (CL) is an important component of the inner mitochondrial membrane where it constitutes about 20% of the total lipid composition. It is essential for the optimal function of numerous enzymes that are involved in mitochondrial energy metabolism (Wikipedia). Cardiolipin biosynthesis occurs mainly in the mitochondria, but there also exists an alternative synthesis route for CDP-diacylglycerol that takes place in the endoplasmic reticulum. This second route may supplement this pathway. All membrane-localized enzymes are coloured dark green in the image. First, dihydroxyacetone phosphate (or glycerone phosphate) from glycolysis is used by the cytosolic enzyme glycerol-3-phosphate dehydrogenase [NAD(+)] to synthesize sn-glycerol 3-phosphate. Second, the mitochondrial outer membrane enzyme glycerol-3-phosphate acyltransferase esterifies an acyl-group to the sn-1 position of sn-glycerol 3-phosphate to form 1-acyl-sn-glycerol 3-phosphate (lysophosphatidic acid or LPA). Third, the enzyme 1-acyl-sn-glycerol-3-phosphate acyltransferase converts LPA into phosphatidic acid (PA or 1,2-diacyl-sn-glycerol 3-phosphate) by esterifying an acyl-group to the sn-2 position of the glycerol backbone. PA is then transferred to the inner mitochondrial membrane to continue cardiolipin synthesis. Fourth, magnesium-dependent phosphatidate cytidylyltransferase catalyzes the conversion of PA into CDP-diacylglycerol. Fifth, CDP-diacylglycerol--glycerol-3-phosphate 3-phosphatidyltransferase synthesizes phosphatidylglycerophosphate (PGP). Sixth, phosphatidylglycerophosphatase and protein-tyrosine phosphatase dephosphorylates PGP to form phosphatidylglycerol (PG). Last, cardiolipin synthase catalyzes the synthesis of cardiolipin by transferring a phosphatidyl group from a second CDP-diacylglycerol to PG. It requires a divalent metal cation cofactor.

Proteins:
Glycerol-3-phosphate dehydrogenase [NAD(+)], cytoplasmic (GPD1, P21695); 1-Acyl-sn-glycerol-3-phosphate acyltransferase epsilon (AGPAT5, Q9NUQ2); Phosphatidate cytidylyltransferase 2 (CDS2, O95674); CDP-diacylglycerol--glycerol-3-phosphate 3-phosphatidyltransferase, mitochondrial (PGS1, Q32NB8); Phosphatidylglycerophosphatase and protein-tyrosine phosphatase 1 (PTPMT1, Q8WUK0); Cardiolipin synthase (CRLS1, Q9UJA2); Glycerol-3-phosphate acyltransferase

Genes in the diagram:
GPAM

Metabolites:
CDP-DG(16:0/22:5(4Z,7Z,10Z,13Z,16Z)); Coenzyme A; Cytidine monophosphate; Cytidine triphosphate; Dihydroxyacetone phosphate; Glycerol 3-phosphate; Hydrogen Ion; LysoPA(16:0/0:0); NAD; NADH; Osbondoyl-CoA; PA(16:0/22:5(4Z,7Z,10Z,13Z,16Z)); PG(16:0/16:0); PGP(16:0/22:5(4Z,7Z,10Z,13Z,16Z)); Phosphate; Pyrophosphate; Water

Reactions among these elements:
1. Dihydroxyacetone phosphate + NADH => Glycerol 3-phosphate + NAD; catalysed by Glycerol-3-phosphate dehydrogenase [NAD(+)], cytoplasmic (GPD1)
2. LysoPA(16:0/0:0) + Osbondoyl-CoA => PA(16:0/22:5(4Z,7Z,10Z,13Z,16Z)) + Coenzyme A; catalysed by 1-Acyl-sn-glycerol-3-phosphate acyltransferase epsilon (AGPAT5)
3. Cytidine triphosphate + PA(16:0/22:5(4Z,7Z,10Z,13Z,16Z)) => Pyrophosphate + CDP-DG(16:0/22:5(4Z,7Z,10Z,13Z,16Z)); catalysed by Phosphatidate cytidylyltransferase 2 (CDS2)
4. CDP-DG(16:0/22:5(4Z,7Z,10Z,13Z,16Z)) + Glycerol 3-phosphate => PGP(16:0/22:5(4Z,7Z,10Z,13Z,16Z)) + Cytidine monophosphate; catalysed by CDP-diacylglycerol--glycerol-3-phosphate 3-phosphatidyltransferase, mitochondrial (PGS1)

References:
PMID 16678169, PMID 21173190, PMID 22409430, PMID 16460752, PMID 24549054, PMID 7772607, PMID 14702039, PMID 17974005